Glycine, serine and threonine metabolism in an organism or community that the file does not name
Subsystem of acIB2-FNE-F8 (celawson87/reverseEcology), a genome-scale metabolic model of an organism or community that the file does not name. It holds 15 reactions and 17 genes.
The model file names no subsystems; reactions are grouped by the subsystem or pathway that their identifiers have in BiGG, VMH, KEGG or MetaCyc, so a group may be only a fragment of its pathway.

1. L-Homoserine:NADP+ oxidoreductase, EC 1.1.1.3
   NADP + L-Homoserine ⇌ NADPH + H+ + L-Aspartate4-semialdehyde  (cytosol)
   Genes: acIB2-FNE-F8_CDS_3260

2. L-Homoserine:NAD+ oxidoreductase, EC 1.1.1.3
   NAD + L-Homoserine ⇌ NADH + H+ + L-Aspartate4-semialdehyde  (cytosol)
   Genes: acIB2-FNE-F8_CDS_3260

3. ATP:L-homoserine O-phosphotransferase, EC 2.7.1.39
   ATP + L-Homoserine ⇌ ADP + O-Phospho-L-homoserine  (cytosol)
   Genes: acIB2-FNE-F8_CDS_3258

4. O-Phospho-L-homoserine phospho-lyase (adding water), EC 4.2.3.1, 4.2.99.2
   H2O + O-Phospho-L-homoserine → Phosphate + H+ + L-Threonine  (cytosol)
   Genes: acIB2-FNE-F8_CDS_3259

5. L-Threonine:NAD+ oxidoreductase, EC 1.1.1.103
   NAD + L-Threonine ⇌ NADH + H+ + L-2-Amino-acetoacetate  (cytosol)
   Genes: acIB2-FNE-F8_CDS_2493

6. Succinyl-CoA:glycine C-succinyl-transferase(decarboxylating), EC 2.3.1.29
   Acetyl-CoA + Glycine ⇌ CoA + L-2-Amino-acetoacetate  (cytosol)
   Genes: acIB2-FNE-F8_CDS_2216 or acIB2-FNE-F8_CDS_2492

7. ATP:L-aspartate 4-phosphotransferase, EC 2.7.2.4
   ATP + L-Aspartate + H+ ⇌ ADP + 4-Phospho-L-aspartate  (cytosol)
   Genes: acIB2-FNE-F8_CDS_3142

8. L-Aspartate-4-semialdehyde:NADP+ oxidoreductase (phosphorylating), EC 1.2.1.11
   NADPH + 4-Phospho-L-aspartate → NADP + Phosphate + L-Aspartate4-semialdehyde  (cytosol)
   Genes: acIB2-FNE-F8_CDS_3143

9. ATP:(R)-glycerate 3-phosphotransferase, EC 2.7.1.31
   ATP + Glycerate ⇌ ADP + 3-Phosphoglycerate  (cytosol)
   Genes: acIB2-FNE-F8_CDS_2595

10. 3-Phospho-D-glycerate:NAD+ 2-oxidoreductase, EC 1.1.1.95
   NAD + 3-Phosphoglycerate ⇌ NADH + H+ + 3-Phosphonooxypyruvate  (cytosol)
   Genes: acIB2-FNE-F8_CDS_3869 or acIB2-FNE-F8_CDS_2930 or acIB2-FNE-F8_CDS_4010

11. L-O-Phosphoserine phosphohydrolase, EC 3.1.3.3
   H2O + phosphoserine → Phosphate + L-Serine + H+  (cytosol)
   Genes: acIB2-FNE-F8_CDS_3401

12. 5,10-Methylenetetrahydrofolate:glycine hydroxymethyltransferase, EC 2.1.2.1
   H2O + Glycine + 5-10-Methylenetetrahydrofolate ⇌ L-Serine + Tetrahydrofolate  (cytosol)
   Genes: acIB2-FNE-F8_CDS_3084

13. S-aminomethyldihydrolipoylprotein:(6S)-tetrahydrofolate, EC 2.1.2.10
   Tetrahydrofolate + S-Aminomethyldihydrolipoylprotein → NH3 + 5-10-Methylenetetrahydrofolate + Dihydrolipolprotein  (cytosol)
   Genes: acIB2-FNE-F8_CDS_3710 and acIB2-FNE-F8_CDS_3336

14. dihydrolipoylprotein:NAD+ oxidoreductase, EC 1.8.1.4
   NAD + Dihydrolipolprotein ⇌ NADH + H+ + Lipoylprotein  (cytosol)
   Genes: (acIB2-FNE-F8_CDS_3710 and unknown genes or (acIB2-FNE-F8_CDS_3710 and acIB2-FNE-F8_CDS_3715)

15. glycine:lipoylprotein oxidoreductase (decarboxylating and, EC 1.4.4.2
   Glycine + H+ + Lipoylprotein → CO2 + S-Aminomethyldihydrolipoylprotein  (cytosol)
   Genes: acIB2-FNE-F8_CDS_3715

Genes: acIB2-FNE-F8_CDS_3260, acIB2-FNE-F8_CDS_3869, acIB2-FNE-F8_CDS_2930, acIB2-FNE-F8_CDS_4010, acIB2-FNE-F8_CDS_3715, acIB2-FNE-F8_CDS_3259, acIB2-FNE-F8_CDS_3258, acIB2-FNE-F8_CDS_3084, acIB2-FNE-F8_CDS_2216, acIB2-FNE-F8_CDS_2492, acIB2-FNE-F8_CDS_3142, acIB2-FNE-F8_CDS_3710, acIB2-FNE-F8_CDS_3336, acIB2-FNE-F8_CDS_2595, acIB2-FNE-F8_CDS_3143, acIB2-FNE-F8_CDS_2493, acIB2-FNE-F8_CDS_3401